Bifidobacterium shunt in an organism or community that the file does not name
Subsystem of Negativibacillus_faecipullorum_corn_gapFilled_adapted (ParkinsonLab/Chicken_microbiome), a genome-scale metabolic model of an organism or community that the file does not name. It holds 5 reactions and 4 genes.

1. ATP:acetate phosphotransferase, EC 2.7.2.1
   ATP + Acetate <=> ADP + Acetylphosphate  (cytosol)
   Genes: k141_255_1262_69
   KEGG R00315; MetaNetX MNXR95269

2. D-Glyceraldehyde-3-phosphate:NAD+ oxidoreductase(phosphorylating), EC 1.2.1.12
   Phosphate + NAD + Glyceraldehyde3-phosphate <=> H+ + NADH + 1,3-Bisphospho-D-glycerate  (cytosol)
   Genes: k141_353_1151_2152
   KEGG R01061; MetaNetX MNXR100040

3. ATP:3-phospho-D-glycerate 1-phosphotransferase, EC 2.7.2.3
   ATP + 3-Phosphoglycerate <=> ADP + 1,3-Bisphospho-D-glycerate  (cytosol)
   Genes: k141_562_2342_1158
   KEGG R01512; MetaNetX MNXR102538

4. D-Ribulose-5-phosphate 3-epimerase, EC 5.1.3.1
   D-Ribulose5-phosphate <=> D-Xylulose5-phosphate  (cytosol)
   Genes: k141_552_2292_1657
   KEGG R01529; MetaNetX MNXR104083

5. Ribulose Phosphate 3 Epimerase, EC 5.1.3.1
   L-ribulose-5-phosphate <=> L-Xylulose 5-phosphate  (cytosol)
   Genes: k141_552_2292_1657

Genes: k141_255_1262_69, k141_353_1151_2152, k141_562_2342_1158, k141_552_2292_1657